Pentose phosphate pathway - Sphingopyxis sp. QXT-31
KEGG pathway sphq00030
Organism: Sphingopyxis sp. QXT-31 (Prokaryotes > Bacteria > Alphaproteobacteria > Sphingopyxis)
The steps and any description are KEGG's general ones. This genome's genes are matched to them by orthology.
Class: Metabolism > Carbohydrate metabolism

[Pentose phosphate pathway, non-oxidative phase, fructose-6P => ribose-5P (module M00007, complete in this genome)]
1) D-Fructose 6-phosphate + D-Glyceraldehyde 3-phosphate <=> D-Erythrose 4-phosphate + D-Xylulose 5-phosphate (R01067, EC 2.2.1.1). Catalysed by transketolase: BWQ93_04950.
2) D-Erythrose 4-phosphate + D-Fructose 6-phosphate <=> Sedoheptulose 7-phosphate + D-Glyceraldehyde 3-phosphate. Sedoheptulose 7-phosphate + D-Glyceraldehyde 3-phosphate <=> D-Erythrose 4-phosphate + D-Fructose 6-phosphate (R08575, EC 2.2.1.2). Catalysed by transaldolase: BWQ93_10910.
3) Sedoheptulose 7-phosphate + D-Glyceraldehyde 3-phosphate <=> D-Ribose 5-phosphate + D-Xylulose 5-phosphate (R01641, EC 2.2.1.1). Catalysed by transketolase: BWQ93_04950.
4) D-Xylulose 5-phosphate <=> D-Ribulose 5-phosphate. D-Ribulose 5-phosphate <=> D-Xylulose 5-phosphate (R01529, EC 5.1.3.1). Catalysed by ribulose-phosphate 3-epimerase: BWQ93_18215.
5) D-Ribulose 5-phosphate <=> D-Ribose 5-phosphate. Reaction R01056. No gene is listed for this step.

[Pentose phosphate pathway (Pentose phosphate cycle) (module M00004, partly present)]
1) beta-D-Glucose 6-phosphate => D-Glucono-1,5-lactone 6-phosphate. beta-D-Glucose 6-phosphate + NADP+ <=> D-Glucono-1,5-lactone 6-phosphate + NADPH + H+ (R02736, EC 1.1.1.363, 1.1.1.49). Catalysed by glucose-6-phosphate 1-dehydrogenase: BWQ93_19000. Alternatively: beta-D-Glucose 6-phosphate + NAD+ <=> D-Glucono-1,5-lactone 6-phosphate + NADH + H+ (R10907, EC 1.1.1.363). Catalysed by glucose-6-phosphate 1-dehydrogenase: BWQ93_19000.
2) D-Glucono-1,5-lactone 6-phosphate => 6-Phospho-D-gluconate. Reaction R02035. No gene is listed for this step.
3) 6-Phospho-D-gluconate => D-Ribulose 5-phosphate. Reaction R01528 or R10221. No gene is listed for this step.
4) D-Ribulose 5-phosphate <=> D-Xylulose 5-phosphate. Reaction R01529 (BWQ93_18215), as in step 4 of module M00007.
5) From the product of step 3: D-Ribulose 5-phosphate <=> D-Ribose 5-phosphate. Reaction R01056. No gene is listed for this step.
6) D-Ribose 5-phosphate + D-Xylulose 5-phosphate <=> Sedoheptulose 7-phosphate + D-Glyceraldehyde 3-phosphate. Reaction R01641 (BWQ93_04950), as in step 3 of module M00007.
7) Sedoheptulose 7-phosphate + D-Glyceraldehyde 3-phosphate <=> D-Erythrose 4-phosphate + D-Fructose 6-phosphate. Reaction R08575 (BWQ93_10910), as in step 2 of module M00007.
8) D-Erythrose 4-phosphate + D-Xylulose 5-phosphate <=> D-Fructose 6-phosphate + D-Glyceraldehyde 3-phosphate. Reaction R01067 (BWQ93_04950), as in step 1 of module M00007.
9) D-Fructose 6-phosphate <=> alpha-D-Glucose 6-phosphate. alpha-D-Glucose 6-phosphate <=> D-Fructose 6-phosphate (R13199, EC 5.3.1.9). Catalysed by glucose-6-phosphate isomerase: BWQ93_07410.
10) alpha-D-Glucose 6-phosphate <=> beta-D-Glucose 6-phosphate (R02739, EC 5.3.1.9). Catalysed by glucose-6-phosphate isomerase: BWQ93_07410.

[Entner-Doudoroff pathway, glucose-6P => glyceraldehyde-3P + pyruvate (module M00008, partly present)]
1) beta-D-Glucose 6-phosphate => D-Glucono-1,5-lactone 6-phosphate. Reaction R02736 (BWQ93_19000), as in step 1 of module M00004.
2) D-Glucono-1,5-lactone 6-phosphate => 6-Phospho-D-gluconate. Reaction R02035. No gene is listed for this step.
3) 6-Phospho-D-gluconate => 2-Dehydro-3-deoxy-6-phospho-D-gluconate. 6-Phospho-D-gluconate <=> 2-Dehydro-3-deoxy-6-phospho-D-gluconate + H2O (R02036, EC 4.2.1.12). Catalysed by phosphogluconate dehydratase: BWQ93_19005.
4) 2-Dehydro-3-deoxy-6-phospho-D-gluconate <=> D-Glyceraldehyde 3-phosphate + Pyruvate (R05605, EC 4.1.2.14). Catalysed by 2-dehydro-3-deoxyphosphogluconate aldolase / (4S)-4-hydroxy-2-oxoglutarate aldolase: BWQ93_19010.

[Further reactions]
  D-Fructose 1,6-bisphosphate <=> D-Glyceraldehyde 3-phosphate. D-Fructose 1,6-bisphosphate <=> Glycerone phosphate + D-Glyceraldehyde 3-phosphate (R01068, EC 4.1.2.13). Catalysed by fructose-bisphosphate aldolase, class I: BWQ93_04970.
  D-Ribose 5-phosphate <=> 5-Phospho-alpha-D-ribose 1-diphosphate. ATP + D-Ribose 5-phosphate <=> AMP + 5-Phospho-alpha-D-ribose 1-diphosphate (R01049, EC 2.7.6.1). Catalysed by ribose-phosphate pyrophosphokinase: BWQ93_16285.
  2-Dehydro-3-deoxy-D-gluconate => 2-Dehydro-3-deoxy-6-phospho-D-gluconate. ATP + 2-Dehydro-3-deoxy-D-gluconate <=> ADP + 2-Dehydro-3-deoxy-6-phospho-D-gluconate (R01541, EC 2.7.1.45). Catalysed by 2-dehydro-3-deoxygluconokinase: BWQ93_09275, BWQ93_09860.
  D-Fructose 1,6-bisphosphate => D-Fructose 6-phosphate. D-Fructose 1,6-bisphosphate + H2O <=> D-Fructose 6-phosphate + Orthophosphate (R00762, EC 3.1.3.11). Catalysed by fructose-1,6-bisphosphatase II / sedoheptulose-1,7-bisphosphatase: BWQ93_16760.
  alpha-D-Glucose 6-phosphate <=> beta-D-Fructose 6-phosphate (R02740, EC 5.3.1.9). Catalysed by glucose-6-phosphate isomerase: BWQ93_07410.
  D-Glucono-1,5-lactone => D-Gluconic acid. D-Glucono-1,5-lactone + H2O <=> D-Gluconic acid (R01519, EC 3.1.1.17). Catalysed by gluconolactonase: BWQ93_07075, BWQ93_12405.

[Other genes on the map]
  BWQ93_03945: ribose 5-phosphate isomerase

[Modules complete in this genome]
  Glucuronate degradation, glucuronate => pyruvate + glyceraldehyde-3P (M00061)
  PRPP biosynthesis, ribose-5P => PRPP (M00005)
  Pentose phosphate pathway, non-oxidative phase, fructose-6P => ribose-5P (M00007)
